Cardiolipin Biosynthesis CL(10:0/i-15:0/i-22:0/25:0) (SMP0181652, PW183344)

Organism: Homo sapiens
Category: Metabolite Pathway / Metabolic

Description:
Cardiolipin (CL) is an important component of the inner mitochondrial membrane where it constitutes about 20% of the total lipid composition. It is essential for the optimal function of numerous enzymes that are involved in mitochondrial energy metabolism (Wikipedia). Cardiolipin biosynthesis occurs mainly in the mitochondria, but there also exists an alternative synthesis route for CDP-diacylglycerol that takes place in the endoplasmic reticulum. This second route may supplement this pathway. All membrane-localized enzymes are coloured dark green in the image. First, dihydroxyacetone phosphate (or glycerone phosphate) from glycolysis is used by the cytosolic enzyme glycerol-3-phosphate dehydrogenase [NAD(+)] to synthesize sn-glycerol 3-phosphate. Second, the mitochondrial outer membrane enzyme glycerol-3-phosphate acyltransferase esterifies an acyl-group to the sn-1 position of sn-glycerol 3-phosphate to form 1-acyl-sn-glycerol 3-phosphate (lysophosphatidic acid or LPA). Third, the enzyme 1-acyl-sn-glycerol-3-phosphate acyltransferase converts LPA into phosphatidic acid (PA or 1,2-diacyl-sn-glycerol 3-phosphate) by esterifying an acyl-group to the sn-2 position of the glycerol backbone. PA is then transferred to the inner mitochondrial membrane to continue cardiolipin synthesis. Fourth, magnesium-dependent phosphatidate cytidylyltransferase catalyzes the conversion of PA into CDP-diacylglycerol. Fifth, CDP-diacylglycerol--glycerol-3-phosphate 3-phosphatidyltransferase synthesizes phosphatidylglycerophosphate (PGP). Sixth, phosphatidylglycerophosphatase and protein-tyrosine phosphatase dephosphorylates PGP to form phosphatidylglycerol (PG). Last, cardiolipin synthase catalyzes the synthesis of cardiolipin by transferring a phosphatidyl group from a second CDP-diacylglycerol to PG. It requires a divalent metal cation cofactor.

References:
PMID 16678169, PMID 21173190, PMID 22409430, PMID 18238778, PMID 24549054, PMID 7772607, PMID 14702039, PMID 17974005